Cardiolipin Biosynthesis CL(i-14:0/18:0/i-19:0/23:0) (SMP0698333)

Organism: Rattus norvegicus
Category: Metabolite Pathway / Metabolic
Propagated by homology from SMP0240301

Summary
Cardiolipin (CL) is an important component of the inner mitochondrial membrane where it constitutes about 20% of the total lipid composition. It is essential for the optimal function of numerous enzymes that are involved in mitochondrial energy metabolism (Wikipedia). Cardiolipin biosynthesis occurs mainly in the mitochondria, but there also exists an alternative synthesis route for CDP-diacylglycerol that takes place in the endoplasmic reticulum. This second route may supplement this pathway. All membrane-localized enzymes are coloured dark green in the image. First, dihydroxyacetone phosphate (or glycerone phosphate) from glycolysis is used by the cytosolic enzyme glycerol-3-phosphate dehydrogenase [NAD(+)] to synthesize sn-glycerol 3-phosphate. Second, the mitochondrial outer membrane enzyme glycerol-3-phosphate acyltransferase esterifies an acyl-group to the sn-1 position of sn-glycerol 3-phosphate to form 1-acyl-sn-glycerol 3-phosphate (lysophosphatidic acid or LPA). Third, the enzyme 1-acyl-sn-glycerol-3-phosphate acyltransferase converts LPA into phosphatidic acid (PA or 1,2-diacyl-sn-glycerol 3-phosphate) by esterifying an acyl-group to the sn-2 position of the glycerol backbone. PA is then transferred to the inner mitochondrial membrane to continue cardiolipin synthesis. Fourth, magnesium-dependent phosphatidate cytidylyltransferase catalyzes the conversion of PA into CDP-diacylglycerol. Fifth, CDP-diacylglycerol--glycerol-3-phosphate 3-phosphatidyltransferase synthesizes phosphatidylglycerophosphate (PGP). Sixth, phosphatidylglycerophosphatase and protein-tyrosine phosphatase dephosphorylates PGP to form phosphatidylglycerol (PG). Last, cardiolipin synthase catalyzes the synthesis of cardiolipin by transferring a phosphatidyl group from a second CDP-diacylglycerol to PG. It requires a divalent metal cation cofactor.

References
PMID 15057822, PMID 22673903, PMID 15489334, PMID 15632090